One subsystem of gimme_output (diCenzo-GC/Tn-Core), a genome-scale metabolic model of an organism or community that the file does not name: 12 reactions and 6 genes.
The model file names no subsystems; reactions are grouped by the subsystem or pathway that their identifiers have in BiGG, VMH, KEGG or MetaCyc, so a group may be only a fragment of its pathway.

1. isopentenyl-diphosphate:NAD(P)+ oxidoreductase, EC 1.17.1.2
   H+ + NADPH + 1-Hydroxy-2-methyl-2-butenyl 4-diphosphate => H2O + NADP + Isopentenyldiphosphate  (cytosol)
   Genes: smc00016
   Note: PROTEIN_ASSOCIATION:ispH;KEGG_RID:R05884;PROTEIN_CLASS:1.17.1.2

2. Geranyl-diphosphate:isopentenyl-diphosphate geranyltrans-transferase, EC 2.5.1.10
   Isopentenyldiphosphate + Geranyldiphosphate => PPi + Farnesyldiphosphate  (cytosol)
   Genes: smc03884
   Note: PROTEIN_ASSOCIATION:ispA;KEGG_RID:R02003;PROTEIN_CLASS:2.5.1.1

3. Undecaprenyl diphosphate synthase, EC 2.5.1.31
   8 Isopentenyldiphosphate + Farnesyldiphosphate => 8 PPi + Bactoprenyl diphosphate  (cytosol)
   Genes: smc02097
   Note: PROTEIN_ASSOCIATION:uppS

4. Hexaprenyl-pyrophosphate-synthase, EC 2.5.1.83
   3 Isopentenyldiphosphate + Farnesyldiphosphate => 3 PPi + all-trans-Hexaprenyl diphosphate  (cytosol)
   Genes: unknown gene
   Note: PROTEIN_ASSOCIATION:Unknown

5. Dimethylallyl-diphosphate:isopentenyl-diphosphate, EC 2.5.1.1
   Isopentenyldiphosphate + DMAPP => PPi + Geranyldiphosphate  (cytosol)
   Genes: smc03884
   Note: PROTEIN_ASSOCIATION:ispA;KEGG_RID:R01658;PROTEIN_CLASS:2.5.1.1

6. dimethyallyl diphosphate:NADP+ oxidoreductase, EC 1.17.1.2
   H+ + NADPH + 1-Hydroxy-2-methyl-2-butenyl 4-diphosphate => H2O + NADP + DMAPP  (cytosol)
   Genes: smc00016
   Note: PROTEIN_ASSOCIATION:ispH;KEGG_RID:R07219;PROTEIN_CLASS:1.17.1.2

7. 1-Deoxy-D-xylulose-5-phosphate isomeroreductase, EC 1.1.1.267
   NADP + 2-C-methyl-D-erythritol4-phosphate <=> H+ + NADPH + 1-deoxy-D-xylulose5-phosphate  (cytosol)
   Genes: smc03105
   Note: PROTEIN_ASSOCIATION:dxr;KEGG_RID:R05688;PROTEIN_CLASS:1.1.1.267

8. 1-hydroxy-2-methyl-2-(E)-butenyl 4-diphosphate reductase (ipdp), EC 1.17.1.2
   H+ + NADH + 1-Hydroxy-2-methyl-2-butenyl 4-diphosphate => H2O + NAD + Isopentenyldiphosphate  (cytosol)
   Genes: smc00016
   Note: PROTEIN_ASSOCIATION:ispH;KEGG_RID:R08209

9. 1-hydroxy-2-methyl-2-(E)-butenyl 4-diphosphate reductase (dmpp), EC 1.17.1.2
   H+ + NADH + 1-Hydroxy-2-methyl-2-butenyl 4-diphosphate => H2O + NAD + DMAPP  (cytosol)
   Genes: smc00016
   Note: PROTEIN_ASSOCIATION:ispH;KEGG_RID:R08210

10. CTP: 2-C-Methyl-D-erythritol 4-phosphate cytidylyltransferase, EC 2.7.7.60
   CTP + 2-C-methyl-D-erythritol4-phosphate <=> PPi + 4--cytidine5-diphospho-2-C-methyl-D-erythritol  (cytosol)
   Genes: smc01040
   Note: PROTEIN_ASSOCIATION:ispDF;KEGG_RID:R05633;PROTEIN_CLASS:2.7.7.60

11. ATP: 4-(Cytidine 5'-diphospho)-2-C-methyl-D-erythritol, EC 2.7.1.148
   ATP + 4--cytidine5-diphospho-2-C-methyl-D-erythritol <=> ADP + 2-phospho-4--cytidine5-diphospho-2-C-methyl-D-erythritol  (cytosol)
   Genes: smc00862
   Note: PROTEIN_ASSOCIATION:ipk;KEGG_RID:R05634;PROTEIN_CLASS:2.7.1.148

12. 2-Phospho-4-(cytidine 5'-diphospho)-2-C-methyl-D-erythritol, EC 4.6.1.12
   2-phospho-4--cytidine5-diphospho-2-C-methyl-D-erythritol <=> 2-C-methyl-D-erythritol2-4-cyclodiphosphate + CMP  (cytosol)
   Genes: smc01040
   Note: PROTEIN_ASSOCIATION:ispDF;KEGG_RID:R05637;PROTEIN_CLASS:4.6.1.12

Subsystem: Terpenoid backbone biosynthesis